One subsystem of Lactobacillus backii strain TMW 1.2002 (Tjmoutinho/Lactobacillus), a genome-scale metabolic model of Loigolactobacillus backii: 7 reactions and 4 genes.
The model file names no subsystems; reactions are grouped by the subsystem or pathway that their identifiers have in BiGG, VMH, KEGG or MetaCyc, so a group may be only a fragment of its pathway.

reaction | equation | compartment | EC | gene rule | PMID
rxn04723 | H2O + NAD + 3-Methylsalicylaldehyde ⇌ NADH + 2 H+ + 3-Methylsalicylate | cytosol | 1.2.1.- | 375175_._23_._peg_._431 | -
(2-naphthyl)methanol:NAD+ oxidoreductase | NAD + (2-Naphthyl)methanol ⇌ NADH + H+ + 2-Naphthaldehyde | cytosol | 1.1.1.1 | 375175_._23_._peg_._1508 or 375175_._23_._peg_._1982 or 375175_._23_._peg_._2253 | -
rxn04737 | H2O + NAD + 2-Naphthaldehyde ⇌ NADH + 2 H+ + 2-Naphthoic acid | cytosol | 1.2.1.- | 375175_._23_._peg_._431 | -
salicylaldehyde:NAD+ oxidoreductase | H2O + NAD + Salicylaldehyde ⇌ NADH + 2 H+ + SALC | cytosol | 1.2.1.-, 1.2.1.65 | 375175_._23_._peg_._431 | -
1-hydroxymethylnaphthalene:NAD+ oxidoreductase | NAD + 1-Naphthalenemethanol ⇌ NADH + H+ + 1-Naphthaldehyde | cytosol | 1.1.1.1 | 375175_._23_._peg_._1508 or 375175_._23_._peg_._1982 or 375175_._23_._peg_._2253 | -
rxn04727 | H2O + NAD + 1-Naphthaldehyde ⇌ NADH + 2 H+ + 1-Naphthoic acid | cytosol | 1.2.1.- | 375175_._23_._peg_._431 | -
rxn04744 | H2O + NAD + 4-Hydroxymethylsalicylaldehyde ⇌ NADH + 2 H+ + 4-Hydroxymethylsalicylate | cytosol | 1.2.1.- | 375175_._23_._peg_._431 | -

Genes: 375175_._23_._peg_._431, 375175_._23_._peg_._1508, 375175_._23_._peg_._1982, 375175_._23_._peg_._2253

Subsystem: Naphthalene degradation